Galactose metabolism in Streptococcus agalactiae MRI Z1 203
Subsystem of AGORA2 Streptococcus agalactiae MRI Z1 203, a genome-scale metabolic model of Streptococcus agalactiae MRI Z1 203, version 2.01. It holds 8 reactions and 9 genes.

1. 2-dehydro-3-deoxy-6-phosphogalactonate aldolase (DDPGALA), EC 4.1.2.21
   2-Dehydro-3-deoxy-D-galactonate 6-phosphate <=> Glyceraldehyde 3-phosphate + Pyruvate  (cytosol)
   Genes: folB or SAG0116_RS0100195
   MetaNetX MNXR55208

2. Tagatose-bisphosphate aldolase (TGBPA), EC 4.1.2.40
   D-Tagatose 1,6-biphosphate <=> Dihydroxyacetone phosphate + Glyceraldehyde 3-phosphate  (cytosol)
   Genes: SAG0116_RS0109550
   MetaNetX MNXR51075

3. galactose-6-phosphate isomerase (GAL6PI), EC 5.3.1.26
   6-Phospho-D-galactose <=> D-Tagatose 6-phosphate  (cytosol)
   Genes: SAG0116_RS0109565 or SAG0116_RS0109560
   MetaNetX MNXR55526

4. Galactokinase (GALK), EC 2.7.1.6
   ATP + D-Galactose => ADP + D-galactopyranose 1-phosphate + proton  (cytosol)
   MetaNetX MNXR32659

5. Galactose-1-Phosphate Uridylyltransferase (GALT), EC 2.7.7.10, 2.7.7.64
   D-galactopyranose 1-phosphate + proton + UTP <=> Diphosphate + UDP-D-galactose(2-)  (cytosol)
   Genes: SAG0116_RS0108950
   Rhea 14212; KEGG R00502; MetaNetX MNXR100014

6. UDPglucose 4-Epimerase (UDPG4E), EC 5.1.3.2
   UDPglucose <=> UDP-D-galactose(2-)  (cytosol)
   Genes: SAG0116_RS0109525
   KEGG R00291; MetaNetX MNXR105057

7. UDPglucose-Hexose-1-Phosphate Uridylyltransferase (UGLT), EC 2.7.7.12
   D-galactopyranose 1-phosphate + UDPglucose <=> D-Glucose 1-phosphate + UDP-D-galactose(2-)  (cytosol)
   KEGG R00955; MetaNetX MNXR105090

8. UTP-Glucose-1-Phosphate Uridylyltransferase (GALU), EC 2.7.7.9
   D-Glucose 1-phosphate + proton + UTP <=> Diphosphate + UDPglucose  (cytosol)
   Genes: SAG0116_RS0110350 or galU
   MetaNetX MNXR69105